Exchange and demand reactions in an organism or community that the file does not name
Subsystem of bin22.mdl (vicru93/Community-scale-metabolic-modelling-in-AD), a genome-scale metabolic model of an organism or community that the file does not name. It holds 95 reactions.

Boundary reactions, extracellular space, both ways: CO2; ala-L-Thr-L; L-Tyrosine; Ni2+; Sulfate; Gly-Gln; Phosphate; BIOT; (CH3)3N; met-L-ala-L; Riboflavin; Citrate; Spermidine; L-Proline; Tetrathionate; Ala-His; Maltose; 2-Demethylmenaquinol 8; Fe-enterochlin; NADP; Pyruvate; Fe2+; GMP; ala-L-asp-L; Sulfite; D-Glucose; Ca2+; Ala-Leu; gly-asp-L; D-Ribose; Cys-Gly; Ala-Ala; Mg; gly-glu-L; Cu2+; Enterobactin; L-Isoleucine; D-Lactate; Zn2+; AMP; Acetate; Cd2+; H+; Ethanol; Chorismate; S-Adenosyl-L-methionine; Hg2+; Acetaldehyde; Gly-Cys; L-Valine; K+; Pb; L-Tryptophan; H2; NH3; Folate; Methanol; Co2+; L-alanylglycine; L-Leucine; Formate; CoA; CELB; Vitamin B12; Gly-Leu; Cbl; fe3; Putrescine; 5-Aminolevulinate; Molybdate; Calomide; 4-Hydroxybenzoate; ala-L-glu-L; 2-Demethylmenaquinone 8; Uracil; gly-asn-L; gly-pro-L; O2; Na+; H2S; Thiamin; Gly-Tyr; Sorbitol; Gly-Met; H2O; H2S2O3; GSH; Succinate; n-Butanol; (CH3)3NO; Mn2+; Ala-Gln; Cl-; Gly-Phe.
Boundary reactions, cytosol, leaves the system: Biomass.